Uracil Degradation III (SMP0469091)

Organism: Agrobacterium tumefaciens F2
Category: Metabolite Pathway / Metabolic
Propagated by homology from SMP0002040

Description
Uracil is a pyrimidine nucleobase found in RNA, and can be used as a source of nitrogen for E. coli. There are at least three pathways through which uracil is degraded. This one begins with uracil, which originates from purine degradation. The putative monooxygenase enzyme rutA catalyzes the breakdown of uracil into peroxyaminoacrylate, using FMNH2 as a cofactor. Peroxyaminoacrylate is then broken down into both carbamic acid and 3-aminoacrylate following the addition of a water molecule by the putative isochorismatase family protein rutB. Carbamic acid can then spontaneously, with the addition of a hydrogen ion, split into an ammonium ion and a molecule of carbon dioxide. 3-aminoacrylate, on the other hand, is catalyzed by the UPF0076 protein rutC to form 2-aminoacrylic acid. This compound enters into a reaction catalyzed by protein rutD, which adds a water molecule and hydrogen ion and forms malonic semialdehyde with ammonium being a byproduct. Finally, the putative NADH dehydrogenase/NAD(P)H nitroreductase rutE complex converts malonic semialdehyde into hydroxypropionic acid, which is then used to form other necessary chemicals. The ammonium ions produced will be the important source of nitrogen for the bacteria.